Transport, ABC system in an organism or community that the file does not name
Subsystem of SRR9274951.asm1 (Gibbons-Lab/2021_microbiome_course_data), a genome-scale metabolic model of an organism or community that the file does not name. It holds 6 reactions and 11 genes.
The model file names no subsystems; reactions are grouped by the subsystem or pathway that their identifiers have in BiGG, VMH, KEGG or MetaCyc, so a group may be only a fragment of its pathway.

1. GABA transport via ABC system  periplasm
   4-Aminobutanoate [periplasm] + ATP [cytosol] + H2O [cytosol] → 4-Aminobutanoate [cytosol] + ADP [cytosol] + H+ [cytosol] + Phosphate [cytosol]
   Genes: k141_16_108

2. L Alaninylglutamate  LalaLglu  transport via ABC system  periplasm
   L-alanine-L-glutamate [periplasm] + ATP [cytosol] + H2O [cytosol] → L-alanine-L-glutamate [cytosol] + ADP [cytosol] + H+ [cytosol] + Phosphate [cytosol]
   Genes: (k141_17_129 and k141_17_163 and k141_24_183 and k141_24_184) or (k141_17_129 and k141_17_163 and k141_24_183 and k141_24_184 and k141_24_187)

3. Carnosine transport via ABC system  periplasm
   ATP [cytosol] + L-Carnosine [periplasm] + H2O [cytosol] → ADP [cytosol] + L-Carnosine [cytosol] + H+ [cytosol] + Phosphate [cytosol]
   Genes: (k141_17_129 and k141_17_163 and k141_24_183 and k141_24_184) or (k141_17_129 and k141_17_163 and k141_24_183 and k141_24_184 and k141_24_187)

4. Phenylacetaldehyde transport via ABC system  periplasm
   ATP [cytosol] + H2O [cytosol] + Phenylacetaldehyde [periplasm] → ADP [cytosol] + H+ [cytosol] + Phenylacetaldehyde [cytosol] + Phosphate [cytosol]
   Genes: k141_22_14

5. Phenyl ethylamine transport via ABC system  periplasm
   ATP [cytosol] + H2O [cytosol] + Phenethylamine [periplasm] → ADP [cytosol] + H+ [cytosol] + Phenethylamine [cytosol] + Phosphate [cytosol]
   Genes: k141_22_14

6. Urea transport via ABC system (periplasm)
   ATP [cytosol] + H2O [cytosol] + Urea [periplasm] → ADP [cytosol] + H+ [cytosol] + Phosphate [cytosol] + Urea [cytosol]
   Genes: (k141_24_222 and k141_24_223 and k141_24_225) or (k141_24_222 and k141_24_223 and k141_24_225 and k141_24_226)
   Rhea 32803, 32804; MetaNetX MNXR105155

Genes: k141_16_108, k141_17_129, k141_17_163, k141_24_183, k141_24_184, k141_24_187, k141_22_14, k141_24_222, k141_24_223, k141_24_225, k141_24_226